One subsystem of 2702.191 (emmamglass/PATHGENN), a genome-scale metabolic model of Gardnerella vaginalis: 4 reactions and 4 genes.
The model file names no subsystems; reactions are grouped by the subsystem or pathway that their identifiers have in BiGG, VMH, KEGG or MetaCyc, so a group may be only a fragment of its pathway.
Gene identifiers with a prefix, such as gvh:HMPREF9231_0751, appear to be sequence matches in KEGG and can belong to other species.

1. Phosphoglycolate Phosphatase, Glyoxysomal, EC 3.1.3.18
   2-Phosphoglycolate + H2O → Glycolate + Phosphate  (cytosol)
   Genes: gvh:HMPREF9231_0751 or cgy:CGLY_10085

2. 1,2-Ethanediol:Nad+ Oxidoreductase, EC 1.1.1.77
   1,2-Ethanediol + NAD ⇌ NADH + H+ + Glycolaldehyde  (cytosol)
   Genes: gvh:HMPREF9231_0868

3. Formyltetrahydrofolate Hydrolase, EC 3.5.1.10
   H2O + 10-Formyltetrahydrofolate ⇌ Formate + H+ + Tetrahydrofolate  (cytosol)
   Genes: hae:halTADL_3051

4. glycine synthase, EC 1.4.4.2, 1.8.1.4, 2.1.2.10
   NAD + Glycine + Tetrahydrofolate ⇌ NADH + CO2 + NH3 + 5-10-Methylenetetrahydrofolate  (cytosol)

Genes: gvh:HMPREF9231_0751, cgy:CGLY_10085, gvh:HMPREF9231_0868, hae:halTADL_3051

Subsystem: Glyoxylate and dicarboxylate metabolism